Metabolic pathways - Streptococcus pluranimalium (part 4 of 4)
KEGG pathway splr01100
Organism: Streptococcus pluranimalium (Prokaryotes > Bacteria > Bacilli > Streptococcus)
The steps and any description are KEGG's general ones. This genome's genes are matched to them by orthology.

[Further reactions]
* myo-Inositol 4-phosphate <=> myo-Inositol. myo-Inositol 4-phosphate + H2O <=> myo-Inositol + Orthophosphate (R01186, EC 3.1.3.25). Catalysed by myo-inositol-1(or 4)-monophosphatase: C0J00_05355.
* Glycerone <=> Glycerone phosphate. Phosphoenolpyruvate + Glycerone <=> Pyruvate + Glycerone phosphate (R01012, EC 2.7.1.121). Catalysed by phosphoenolpyruvate---glycerone phosphotransferase subunit DhaK: C0J00_02755; phosphoenolpyruvate---glycerone phosphotransferase subunit DhaL: dhaL (C0J00_02760); phosphoenolpyruvate---glycerone phosphotransferase subunit DhaM: C0J00_02765.
* 3,4-Dihydroxymandelaldehyde <=> 3,4-Dihydroxyphenylethyleneglycol. 3,4-Dihydroxyphenylethyleneglycol + NAD+ <=> 3,4-Dihydroxymandelaldehyde + NADH + H+ (R04880, EC 1.1.1.1). Catalysed by acetaldehyde dehydrogenase / alcohol dehydrogenase: C0J00_00460.
* 3'-Phosphoadenylyl sulfate <=> Adenylyl sulfate. 3'-Phosphoadenylyl sulfate + H2O <=> Adenylyl sulfate + Orthophosphate (R00508, EC 3.1.3.7). Catalysed by bifunctional oligoribonuclease and PAP phosphatase NrnA: C0J00_03045.
* Galactitol <=> Galactitol 1-phosphate. Galactitol + Protein N(pi)-phospho-L-histidine <=> Galactitol 1-phosphate + Protein histidine (R05570, EC 2.7.1.200). Catalysed by galactitol PTS system EIIA component: C0J00_01625; galactitol PTS system EIIB component: C0J00_01630; galactitol PTS system EIIC component: C0J00_01635.
* Lactose <=> Lactose 6'-phosphate. Protein N(pi)-phospho-L-histidine + Lactose <=> Protein histidine + Lactose 6'-phosphate (R04393, EC 2.7.1.207). Catalysed by lactose PTS system EIIA component: C0J00_08120; lactose PTS system EIICB component: C0J00_08115.
* Lactose 6'-phosphate <=> D-Galactose 6-phosphate. Lactose 6'-phosphate + H2O <=> beta-D-Glucose + D-Galactose 6-phosphate (R03256, EC 3.2.1.85). Catalysed by 6-phospho-beta-galactosidase: lacG (C0J00_08110).
* D-Galactose 6-phosphate <=> D-Tagatose 6-phosphate (R03240, EC 5.3.1.26). Catalysed by galactose-6-phosphate isomerase: C0J00_08135, C0J00_08140.
* Raffinose <=> Melibiose. Raffinose + H2O <=> Melibiose + D-Fructose (R02410, EC 3.2.1.26). Catalysed by beta-fructofuranosidase: C0J00_02695, C0J00_08375.
* Stachyose <=> D-Gal alpha 1->6D-Gal alpha 1->6D-Glucose. Stachyose + H2O <=> D-Gal alpha 1->6D-Gal alpha 1->6D-Glucose + D-Fructose (R03635, EC 3.2.1.26). Catalysed by beta-fructofuranosidase: C0J00_02695, C0J00_08375.
* sn-Glycerol 3-phosphate <=> Glycerone phosphate. sn-Glycerol 3-phosphate + NAD+ <=> Glycerone phosphate + NADH + H+ (R00842, EC 1.1.1.94). Catalysed by glycerol-3-phosphate dehydrogenase (NAD(P)+): C0J00_01345.
* sn-Glycerol 3-phosphate <=> Glycerone phosphate. sn-Glycerol 3-phosphate + NADP+ <=> Glycerone phosphate + NADPH + H+ (R00844, EC 1.1.1.94). Catalysed by glycerol-3-phosphate dehydrogenase (NAD(P)+): C0J00_01345.
* sn-Glycerol 3-phosphate <=> Glycerone phosphate. sn-Glycerol 3-phosphate + Oxygen <=> Glycerone phosphate + Hydrogen peroxide (R00846, EC 1.1.3.21). Catalysed by alpha-glycerophosphate oxidase: glpO (C0J00_01760).
* sn-Glycerol 3-phosphate <=> Glycerol. ATP + Glycerol <=> ADP + sn-Glycerol 3-phosphate (R00847, EC 2.7.1.30). Catalysed by glycerol kinase: glpK (C0J00_01755).
* sn-Glycerol 3-phosphate <=> 1-Acyl-sn-glycerol 3-phosphate. Acyl phosphate + sn-Glycerol 3-phosphate <=> 1-Acyl-sn-glycerol 3-phosphate + Orthophosphate (R12241, EC 2.3.1.275). Catalysed by acyl phosphate:glycerol-3-phosphate acyltransferase: C0J00_04615.
* 1,2-Diacyl-sn-glycerol <=> Phosphatidate. ATP + 1,2-Diacyl-sn-glycerol <=> ADP + Phosphatidate (R02240, EC 2.7.1.107). Catalysed by diacylglycerol kinase (ATP): C0J00_06650.
* Diglucosyldiacylglycerol <=> Glycerophosphoglycoglycerolipid. Phosphatidylglycerol + Diglucosyldiacylglycerol <=> 1,2-Diacyl-sn-glycerol + Glycerophosphoglycoglycerolipid (R05081, EC 2.7.8.20). Catalysed by lipoteichoic acid synthase: C0J00_06535.
* 1,2-Diacyl-sn-glycerol <=> 1,2-Diacyl-3-alpha-D-glucosyl-sn-glycerol. UDP-glucose + 1,2-Diacyl-sn-glycerol <=> UDP + 1,2-Diacyl-3-alpha-D-glucosyl-sn-glycerol (R10850, EC 2.4.1.337). Catalysed by 1,2-diacylglycerol 3-alpha-glucosyltransferase: C0J00_02745.
* 1,2-Diacyl-3-alpha-D-glucosyl-sn-glycerol <=> alpha-Kojibiosyldiacylglycerol. UDP-glucose + 1,2-Diacyl-3-alpha-D-glucosyl-sn-glycerol <=> UDP + alpha-Kojibiosyldiacylglycerol (R05164, EC 2.4.1.208). Catalysed by 1,2-diacylglycerol-3-alpha-glucose alpha-1,2-glucosyltransferase: C0J00_02740.
* alpha-Kojibiosyldiacylglycerol <=> Glycerophosphoglycoglycerolipid. Phosphatidylglycerol + alpha-Kojibiosyldiacylglycerol <=> 1,2-Diacyl-sn-glycerol + Glycerophosphoglycoglycerolipid (R10849, EC 2.7.8.20). Catalysed by lipoteichoic acid synthase: C0J00_06535.
* N-Acetyl-D-glucosamine 6-phosphate <=> D-Glucosamine 6-phosphate. N-Acetyl-D-glucosamine 6-phosphate + H2O <=> D-Glucosamine 6-phosphate + Acetate (R02059, EC 3.5.1.25). Catalysed by N-acetylglucosamine-6-phosphate deacetylase: nagA (C0J00_01725).
* N-Acetyl-D-glucosamine 6-phosphate <=> N-Acetyl-D-mannosamine 6-phosphate (R02087, EC 5.1.3.9). Catalysed by N-acylglucosamine-6-phosphate 2-epimerase: C0J00_01160.
* CDP-diacylglycerol <=> Phosphatidylglycerophosphate. CDP-diacylglycerol + sn-Glycerol 3-phosphate <=> CMP + Phosphatidylglycerophosphate (R01801, EC 2.7.8.5). Catalysed by CDP-diacylglycerol---glycerol-3-phosphate 3-phosphatidyltransferase: pgsA (C0J00_10295).
* Cardiolipin <=> Phosphatidylglycerol. 2 Phosphatidylglycerol <=> Cardiolipin + Glycerol (R07390, EC 2.7.8.-). Catalysed by cardiolipin synthase A/B: cls (C0J00_05140), cls (C0J00_05145).
* D-Glucose 6-phosphate <=> D-Glucose. ATP + D-Glucose <=> ADP + D-Glucose 6-phosphate (R00299, EC 2.7.1.2). Catalysed by glucokinase: C0J00_07645.
* D-Glucose 6-phosphate <=> D-Fructose 6-phosphate (R00771, EC 5.3.1.9). Catalysed by glucose-6-phosphate isomerase: C0J00_09975.
* Cys-Gly <=> Glycine + L-Cysteine. Cys-Gly + H2O <=> L-Cysteine + Glycine (R00899, EC 3.4.11.2). Catalysed by aminopeptidase N: C0J00_05315.
* R-S-Cysteinylglycine <=> S-Substituted L-cysteine. R-S-Cysteinylglycine + H2O <=> S-Substituted L-cysteine + Glycine (R04951, EC 3.4.11.2). Catalysed by aminopeptidase N: C0J00_05315.
* Glutathione disulfide <=> Glutathione. 2 Glutathione + NADP+ <=> Glutathione disulfide + NADPH + H+ (R00115, EC 1.8.1.7). Catalysed by glutathione reductase (NADPH): C0J00_06020.
* L-Asparagine <=> L-Aspartate. ATP + L-Aspartate + Ammonia <=> AMP + Diphosphate + L-Asparagine (R00483, EC 6.3.1.1). Catalysed by aspartate--ammonia ligase: C0J00_07630.
* L-Asparagine <=> L-Aspartate. L-Asparagine + H2O <=> L-Aspartate + Ammonia (R00485, EC 3.5.1.1). Catalysed by L-asparaginase: C0J00_08200.
* ITP <=> IMP. ITP + H2O <=> IMP + Diphosphate (R00720, EC 3.6.1.66). Catalysed by XTP/dITP diphosphohydrolase: C0J00_01675.
* Ethanol <=> Acetaldehyde. Ethanol + NAD+ <=> Acetaldehyde + NADH + H+ (R00754, EC 1.1.1.1). Catalysed by acetaldehyde dehydrogenase / alcohol dehydrogenase: C0J00_00460.
* D-Sorbitol <=> D-Fructose. D-Sorbitol + NAD+ <=> D-Fructose + NADH + H+ (R00875, EC 1.1.1.14). Catalysed by L-iditol 2-dehydrogenase: C0J00_01640.
* D-Ribose <=> D-Ribose 5-phosphate. ATP + D-Ribose <=> ADP + D-Ribose 5-phosphate (R01051, EC 2.7.1.15). Catalysed by ribokinase: rbsK (C0J00_02405).
* ADP-ribose <=> D-Ribose 5-phosphate. ADP-ribose + H2O <=> AMP + D-Ribose 5-phosphate (R01054, EC 3.6.1.13, 3.6.1.-). Catalysed by ADP-ribose diphosphatase: C0J00_07730.
* Butanal <=> Butanoyl-CoA. Butanal + CoA + NAD+ <=> Butanoyl-CoA + NADH + H+ (R01172, EC 1.2.1.10). Catalysed by acetaldehyde dehydrogenase / alcohol dehydrogenase: C0J00_00460.
* L-Asparagine <=> 2-Oxosuccinamate. L-Asparagine + 2-Oxo acid <=> 2-Oxosuccinamate + L-Amino acid (R01346, EC 2.6.1.14). Catalysed by asparagine---oxo-acid transaminase: C0J00_06805.
* D-Xylose <=> D-Xylulose (R01432, EC 5.3.1.5). Catalysed by xylose isomerase: C0J00_00875.
* Deoxycytidine <=> dCMP. dCMP + H2O <=> Deoxycytidine + Orthophosphate (R01664, EC 3.1.3.-). Catalysed by pyrimidine 5'-nucleotidase: C0J00_05640.
* Pyridoxal <=> Pyridoxamine. Pyridoxamine + H2O + Oxygen <=> Pyridoxal + Ammonia + Hydrogen peroxide (R01710, EC 1.4.3.5). Catalysed by pyridoxamine 5'-phosphate oxidase: C0J00_08255.
* Pyridoxal <=> Pyridoxine. Pyridoxine + Oxygen <=> Pyridoxal + Hydrogen peroxide (R01711, EC 1.4.3.5). Catalysed by pyridoxamine 5'-phosphate oxidase: C0J00_08255.
* (R)-S-Lactoylglutathione <=> (R)-Lactate. (R)-S-Lactoylglutathione + H2O <=> Glutathione + (R)-Lactate (R01736, EC 3.1.2.6). Catalysed by hydroxyacylglutathione hydrolase: C0J00_06840.
* O-Acetyl-L-homoserine <=> L-Homoserine. Acetyl-CoA + L-Homoserine <=> CoA + O-Acetyl-L-homoserine (R01776, EC 2.3.1.31). Catalysed by homoserine O-succinyltransferase/O-acetyltransferase: C0J00_05880.
* O-Acetyl-L-homoserine <=> L-Homocysteine. O-Acetyl-L-homoserine + Thiosulfate + Thioredoxin + H+ <=> L-Homocysteine + Sulfite + Thioredoxin disulfide + Acetate (R02026). Catalysed by cystathionine gamma-synthase: C0J00_02260.
* D-Mannitol 1-phosphate <=> D-Fructose 6-phosphate. D-Mannitol 1-phosphate + NAD+ <=> D-Fructose 6-phosphate + NADH + H+ (R00758, EC 1.1.1.17). Catalysed by mannitol-1-phosphate 5-dehydrogenase: C0J00_04720.
* Nicotinamide-beta-riboside <=> Nicotinamide. Nicotinamide-beta-riboside + Orthophosphate <=> Nicotinamide + alpha-D-Ribose 1-phosphate (R02294, EC 2.4.2.1). Catalysed by purine-nucleoside phosphorylase: C0J00_04545; purine-nucleoside phosphorylase: deoD.
* Nicotinamide D-ribonucleotide <=> NAD+. ATP + Nicotinamide D-ribonucleotide <=> Diphosphate + NAD+ (R00137, EC 2.7.7.18). Catalysed by nicotinate-nucleotide adenylyltransferase: nadD.
* L-Rhamnulose 1-phosphate <=> Glycerone phosphate. L-Rhamnulose 1-phosphate <=> Glycerone phosphate + (S)-Lactaldehyde (R02263, EC 4.1.2.19). Catalysed by rhamnulose-1-phosphate aldolase: C0J00_01650.
* Deoxycytidine <=> Deoxyuridine. Deoxycytidine + H2O <=> Deoxyuridine + Ammonia (R02485, EC 3.5.4.5). Catalysed by cytidine deaminase: C0J00_05285.
* Deoxyuridine <=> dUMP. ATP + Deoxyuridine <=> ADP + dUMP (R02099, EC 2.7.1.21). Catalysed by thymidine kinase: C0J00_05240.
* Deoxyuridine <=> dUMP. dUMP + H2O <=> Deoxyuridine + Orthophosphate (R02102, EC 3.1.3.-). Catalysed by pyrimidine 5'-nucleotidase: C0J00_05640.
* Deoxyuridine <=> Uracil. Deoxyuridine + Orthophosphate <=> Uracil + 2-Deoxy-D-ribose 1-phosphate (R02484, EC 2.4.2.3, 2.4.2.1). Catalysed by uridine phosphorylase: udp; purine-nucleoside phosphorylase: C0J00_04545; purine-nucleoside phosphorylase: deoD.
* (R)-S-Lactoylglutathione <=> Methylglyoxal. (R)-S-Lactoylglutathione <=> Glutathione + Methylglyoxal (R02530, EC 4.4.1.5). Catalysed by lactoylglutathione lyase: C0J00_02705, C0J00_03660, C0J00_07220, C0J00_08800.
* Mannitol <=> D-Mannitol 1-phosphate. Protein N(pi)-phospho-L-histidine + Mannitol <=> Protein histidine + D-Mannitol 1-phosphate (R02704, EC 2.7.1.197). Catalysed by mannitol PTS system EIIA component: C0J00_04715; mannitol PTS system EIICBA or EIICB component: C0J00_04705.
* beta-D-Fructose 6-phosphate <=> alpha-D-Glucose 6-phosphate. alpha-D-Glucose 6-phosphate <=> beta-D-Fructose 6-phosphate (R02740, EC 5.3.1.9). Catalysed by glucose-6-phosphate isomerase: C0J00_09975.
* 2-Deoxy-D-ribose 1-phosphate <=> 2-Deoxy-D-ribose 5-phosphate (R02749, EC 5.4.2.7). Catalysed by phosphopentomutase: C0J00_04535, C0J00_09705.
* 2-Deoxy-D-ribose 5-phosphate <=> D-Glyceraldehyde 3-phosphate. 2-Deoxy-D-ribose 5-phosphate <=> D-Glyceraldehyde 3-phosphate + Acetaldehyde (R01066, EC 4.1.2.4). Catalysed by deoxyribose-phosphate aldolase: deoC (C0J00_09710).
* 2-Deoxy-D-ribose 5-phosphate <=> Deoxyribose. 2-Deoxy-D-ribose 5-phosphate + ADP <=> Deoxyribose + ATP (R02750, EC 2.7.1.15). Catalysed by ribokinase: rbsK.
* 3-Oxoacyl-[acyl-carrier protein] <=> (3R)-3-Hydroxyacyl-[acyl-carrier protein]. (3R)-3-Hydroxyacyl-[acyl-carrier protein] + NADP+ <=> 3-Oxoacyl-[acyl-carrier protein] + NADPH + H+ (R02767, EC 1.1.1.100). Catalysed by 3-oxoacyl-[acyl-carrier protein] reductase: fabG, C0J00_07750.
* (3R)-3-Hydroxyacyl-[acyl-carrier protein] <=> trans-2,3-Dehydroacyl-[acyl-carrier protein]. (3R)-3-Hydroxyacyl-[acyl-carrier protein] <=> trans-2,3-Dehydroacyl-[acyl-carrier protein] + H2O (R10208, EC 4.2.1.59). Catalysed by 3-hydroxyacyl-[acyl-carrier-protein] dehydratase: fabZ.
* UDP-N-acetylmuramoyl-L-alanine <=> UDP-N-acetylmuramoyl-L-alanyl-D-glutamate. ATP + UDP-N-acetylmuramoyl-L-alanine + D-Glutamate <=> ADP + Orthophosphate + UDP-N-acetylmuramoyl-L-alanyl-D-glutamate (R02783, EC 6.3.2.9). Catalysed by UDP-N-acetylmuramoylalanine--D-glutamate ligase: C0J00_07615.
* UDP-N-acetylmuramoyl-L-alanyl-D-glutamate <=> UDP-N-acetylmuramoyl-L-alanyl-gamma-D-glutamyl-L-lysine. ATP + UDP-N-acetylmuramoyl-L-alanyl-D-glutamate + L-Lysine <=> ADP + Orthophosphate + UDP-N-acetylmuramoyl-L-alanyl-gamma-D-glutamyl-L-lysine (R02786, EC 6.3.2.7). Catalysed by UDP-N-acetylmuramoyl-L-alanyl-D-glutamate-L-lysine ligase: C0J00_02250.
* UDP-N-acetylmuramoyl-L-alanyl-gamma-D-glutamyl-L-lysine <=> UDPMurNAc(oyl-L-Ala-D-gamma-Glu-L-Lys-D-Ala-D-Ala). ATP + UDP-N-acetylmuramoyl-L-alanyl-gamma-D-glutamyl-L-lysine + D-Alanyl-D-alanine <=> ADP + Orthophosphate + UDPMurNAc(oyl-L-Ala-D-gamma-Glu-L-Lys-D-Ala-D-Ala) (R04573, EC 6.3.2.10). Catalysed by UDP-N-acetylmuramoyl-tripeptide--D-alanyl-D-alanine ligase: C0J00_07405.
* UDPMurNAc(oyl-L-Ala-D-gamma-Glu-L-Lys-D-Ala-D-Ala) <=> MurAc(oyl-L-Ala-D-gamma-Glu-L-Lys-D-Ala-D-Ala)-diphospho-undecaprenol. UDPMurNAc(oyl-L-Ala-D-gamma-Glu-L-Lys-D-Ala-D-Ala) + di-trans,poly-cis-Undecaprenyl phosphate <=> UMP + MurAc(oyl-L-Ala-D-gamma-Glu-L-Lys-D-Ala-D-Ala)-diphospho-undecaprenol (R05629, EC 2.7.8.13). Catalysed by phospho-N-acetylmuramoyl-pentapeptide-transferase: C0J00_01845.
* MurAc(oyl-L-Ala-D-gamma-Glu-L-Lys-D-Ala-D-Ala)-diphospho-undecaprenol <=> Undecaprenyl-diphospho-N-acetylmuramoyl-(N-acetylglucosamine)-L-alanyl-gamma-D-glutamyl-L-lysyl-D-alanyl-D-alanine. MurAc(oyl-L-Ala-D-gamma-Glu-L-Lys-D-Ala-D-Ala)-diphospho-undecaprenol + UDP-N-acetyl-alpha-D-glucosamine <=> Undecaprenyl-diphospho-N-acetylmuramoyl-(N-acetylglucosamine)-L-alanyl-gamma-D-glutamyl-L-lysyl-D-alanyl-D-alanine + UDP (R05662, EC 2.4.1.227). Catalysed by UDP-N-acetylglucosamine--N-acetylmuramyl-(pentapeptide) pyrophosphoryl-undecaprenol N-acetylglucosamine transferase: C0J00_07610.
* Undecaprenyl-diphospho-N-acetylmuramoyl-(N-acetylglucosamine)-L-alanyl-gamma-D-glutamyl-L-lysyl-D-alanyl-D-alanine <=> Undecaprenyl-diphospho-N-acetylmuramoyl-(N-acetylglucosamine)-L-alanyl-D-isoglutaminyl-L-lysyl-D-alanyl-D-alanine. ATP + Undecaprenyl-diphospho-N-acetylmuramoyl-(N-acetylglucosamine)-L-alanyl-gamma-D-glutamyl-L-lysyl-D-alanyl-D-alanine + Ammonia <=> ADP + Orthophosphate + Undecaprenyl-diphospho-N-acetylmuramoyl-(N-acetylglucosamine)-L-alanyl-D-isoglutaminyl-L-lysyl-D-alanyl-D-alanine (R05030, EC 6.3.5.13). Catalysed by lipid II isoglutaminyl synthase (glutamine-hydrolysing): C0J00_05745; lipid II isoglutaminyl synthase (glutamine-hydrolysing): C0J00_05740.
* Undecaprenyl-diphospho-N-acetylmuramoyl-(N-acetylglucosamine)-L-alanyl-gamma-D-glutamyl-L-lysyl-D-alanyl-D-alanine <=> Undecaprenyl-diphospho-N-acetylmuramoyl-(N-acetylglucosamine)-L-alanyl-gamma-D-glutamyl-L-lysyl-(L-alanyl)-D-alanyl-D-alanine. L-Alanyl-tRNA + Undecaprenyl-diphospho-N-acetylmuramoyl-(N-acetylglucosamine)-L-alanyl-gamma-D-glutamyl-L-lysyl-D-alanyl-D-alanine <=> tRNA(Ala) + Undecaprenyl-diphospho-N-acetylmuramoyl-(N-acetylglucosamine)-L-alanyl-gamma-D-glutamyl-L-lysyl-(L-alanyl)-D-alanyl-D-alanine (R08779, EC 2.3.2.10). Catalysed by serine/alanine adding enzyme: C0J00_06920.
* Undecaprenyl-diphospho-N-acetylmuramoyl-(N-acetylglucosamine)-L-alanyl-gamma-D-glutamyl-L-lysyl-(L-alanyl)-D-alanyl-D-alanine <=> Undecaprenyl-diphospho-N-acetylmuramoyl-(N-acetylglucosamine)-L-alanyl-gamma-D-glutamyl-L-lysyl-(L-alanyl-L-alanyl)-D-alanyl-D-alanine. L-Alanyl-tRNA + Undecaprenyl-diphospho-N-acetylmuramoyl-(N-acetylglucosamine)-L-alanyl-gamma-D-glutamyl-L-lysyl-(L-alanyl)-D-alanyl-D-alanine <=> tRNA(Ala) + Undecaprenyl-diphospho-N-acetylmuramoyl-(N-acetylglucosamine)-L-alanyl-gamma-D-glutamyl-L-lysyl-(L-alanyl-L-alanyl)-D-alanyl-D-alanine (R08780, EC 2.3.2.-). Catalysed by alanine adding enzyme: C0J00_06925, C0J00_07770.
* XTP <=> Xanthosine 5'-phosphate. XTP + H2O <=> Xanthosine 5'-phosphate + Diphosphate (R02720, EC 3.6.1.66). Catalysed by XTP/dITP diphosphohydrolase: C0J00_01675.
* Pantetheine <=> Pantetheine 4'-phosphate. ATP + Pantetheine <=> ADP + Pantetheine 4'-phosphate (R02971, EC 2.7.1.33). Catalysed by type I pantothenate kinase: C0J00_05295.
* 3-Mercaptolactate <=> Mercaptopyruvate. 3-Mercaptolactate + NAD+ <=> Mercaptopyruvate + NADH + H+ (R03104, EC 1.1.1.27). Catalysed by L-lactate dehydrogenase: C0J00_05125, C0J00_06515.
* UDP-N-acetylmuramoyl-L-alanine <=> UDP-N-acetylmuramate. ATP + UDP-N-acetylmuramate + L-Alanine <=> ADP + Orthophosphate + UDP-N-acetylmuramoyl-L-alanine (R03193, EC 6.3.2.8). Catalysed by UDP-N-acetylmuramate--alanine ligase: C0J00_01990.
* O-Acetyl-L-homoserine <=> L-Cystathionine. O-Acetyl-L-homoserine + L-Cysteine <=> L-Cystathionine + Acetate (R03217, EC 2.5.1.48). Catalysed by cystathionine gamma-synthase: C0J00_02260.
* 2',3'-Cyclic AMP <=> 3'-AMP. 2',3'-Cyclic AMP + H2O <=> 3'-AMP (R03537, EC 3.1.4.16). Catalysed by 2',3'-cyclic-nucleotide 2'-phosphodiesterase / 3'-nucleotidase: C0J00_09775.
* 3'-AMP <=> Adenosine. 3'-AMP + H2O <=> Adenosine + Orthophosphate (R01562, EC 3.1.3.6). Catalysed by 2',3'-cyclic-nucleotide 2'-phosphodiesterase / 3'-nucleotidase: C0J00_09775.
* 2',3'-Cyclic UMP <=> 3'-UMP. 2',3'-Cyclic UMP + H2O <=> 3'-UMP (R03538, EC 3.1.4.16). Catalysed by 2',3'-cyclic-nucleotide 2'-phosphodiesterase / 3'-nucleotidase: C0J00_09775.
* 3'-UMP <=> Uridine. 3'-UMP + H2O <=> Uridine + Orthophosphate (R01877, EC 3.1.3.6). Catalysed by 2',3'-cyclic-nucleotide 2'-phosphodiesterase / 3'-nucleotidase: C0J00_09775.
* Carbamate <=> Carbamoyl phosphate. ATP + Carbamate <=> ADP + Carbamoyl phosphate (R01395, EC 2.7.2.2, 6.3.5.5). Catalysed by carbamate kinase: arcC; carbamoyl-phosphate synthase large subunit: C0J00_06045; carbamoyl-phosphate synthase small subunit: C0J00_06050.
* D-Allose 6-phosphate <=> D-Allulose 6-phosphate (R09030, EC 5.3.1.6). Catalysed by ribose 5-phosphate isomerase B: rpiB.
* L-Selenocysteine <=> L-Alanine + Hydrogen selenide. L-Selenocysteine + Reduced acceptor <=> Hydrogen selenide + L-Alanine + Acceptor (R03599, EC 4.4.1.16). Catalysed by cysteine desulfurase / selenocysteine lyase: C0J00_01430.
* Phylloquinone <=> Phylloquinol. Phylloquinone + NADH + H+ <=> Phylloquinol + NAD+ (R03816, EC 1.6.5.2). Catalysed by NAD(P)H dehydrogenase (quinone): C0J00_08750.
* Glutaminyl-tRNA <=> L-Glutamyl-tRNA(Gln). Glutaminyl-tRNA + L-Glutamate + Orthophosphate + ADP <=> L-Glutamyl-tRNA(Gln) + L-Glutamine + ATP + H2O (R03905, EC 6.3.5.7). Catalysed by aspartyl-tRNA(Asn)/glutamyl-tRNA(Gln) amidotransferase subunit A: gatA (C0J00_08165); aspartyl-tRNA(Asn)/glutamyl-tRNA(Gln) amidotransferase subunit B: C0J00_08160; aspartyl-tRNA(Asn)/glutamyl-tRNA(Gln) amidotransferase subunit C: C0J00_08170.
* L-Glutamyl-tRNA(Gln) <=> L-Glutamate. ATP + L-Glutamate + tRNA(Gln) <=> AMP + Diphosphate + L-Glutamyl-tRNA(Gln) (R03651, EC 6.1.1.24). Catalysed by nondiscriminating glutamyl-tRNA synthetase: C0J00_09475.
* 2',3'-Cyclic CMP <=> 3'-CMP. 2',3'-Cyclic CMP + H2O <=> 3'-CMP (R03929, EC 3.1.4.16). Catalysed by 2',3'-cyclic-nucleotide 2'-phosphodiesterase / 3'-nucleotidase: C0J00_09775.
* 3'-CMP <=> Cytidine. 3'-CMP + H2O <=> Cytidine + Orthophosphate (R02370, EC 3.1.3.6). Catalysed by 2',3'-cyclic-nucleotide 2'-phosphodiesterase / 3'-nucleotidase: C0J00_09775.
* L-Selenocysteine <=> L-Selenocystathionine. O-Phosphorylhomoserine + L-Selenocysteine <=> L-Selenocystathionine + Orthophosphate (R04944, EC 2.5.1.48). Catalysed by cystathionine gamma-synthase: C0J00_02260.
* L-Selenocystathionine <=> Selenohomocysteine. L-Selenocystathionine + H2O <=> Selenohomocysteine + Ammonia + Pyruvate (R04941, EC 4.4.1.13). Catalysed by cysteine-S-conjugate beta-lyase: C0J00_02265.
* L-Selenomethionine <=> Selenomethionyl-tRNA(Met). ATP + L-Selenomethionine + tRNA(Met) <=> AMP + Diphosphate + Selenomethionyl-tRNA(Met) (R04773, EC 6.1.1.10). Catalysed by methionyl-tRNA synthetase: C0J00_07790.
* L-Selenocysteine <=> L-Selenocystathionine. O-Succinyl-L-homoserine + L-Selenocysteine <=> L-Selenocystathionine + Succinate (R04946, EC 2.5.1.48). Catalysed by cystathionine gamma-synthase: C0J00_02260.
* 2',3'-Cyclic GMP <=> Guanosine 3'-phosphate. 2',3'-Cyclic GMP + H2O <=> Guanosine 3'-phosphate (R05135, EC 3.1.4.16). Catalysed by 2',3'-cyclic-nucleotide 2'-phosphodiesterase / 3'-nucleotidase: C0J00_09775.
* Guanosine 3'-phosphate <=> Guanosine. Guanosine 3'-phosphate + H2O <=> Guanosine + Orthophosphate (R02148, EC 3.1.3.6). Catalysed by 2',3'-cyclic-nucleotide 2'-phosphodiesterase / 3'-nucleotidase: C0J00_09775.
* trans-3-Chloroallyl aldehyde <=> trans-3-Chloro-2-propene-1-ol. trans-3-Chloro-2-propene-1-ol + NAD+ <=> trans-3-Chloroallyl aldehyde + NADH + H+ (R05233, EC 1.1.1.1). Catalysed by acetaldehyde dehydrogenase / alcohol dehydrogenase: C0J00_00460.
* cis-3-Chloroallyl aldehyde <=> cis-3-Chloro-2-propene-1-ol. cis-3-Chloro-2-propene-1-ol + NAD+ <=> cis-3-Chloroallyl aldehyde + NADH + H+ (R05234, EC 1.1.1.1). Catalysed by acetaldehyde dehydrogenase / alcohol dehydrogenase: C0J00_00460.
* D-Sorbitol <=> Sorbitol 6-phosphate. Protein N(pi)-phospho-L-histidine + D-Sorbitol <=> Protein histidine + Sorbitol 6-phosphate (R05820, EC 2.7.1.198). Catalysed by glucitol/sorbitol PTS system EIIA component: C0J00_10005; glucitol/sorbitol PTS system EIIB component: C0J00_10000; glucitol/sorbitol PTS system EIIC component: srlA (C0J00_09995).
* Sorbitol 6-phosphate <=> D-Fructose 6-phosphate. Sorbitol 6-phosphate + NAD+ <=> D-Fructose 6-phosphate + NADH + H+ (R07133, EC 1.1.1.140). Catalysed by sorbitol-6-phosphate 2-dehydrogenase: C0J00_09980.
* L-Allothreonine <=> Glycine. L-Allothreonine <=> Glycine + Acetaldehyde (R06171, EC 4.1.2.48). Catalysed by threonine aldolase: C0J00_09140.
* (R)-Lipoate <=> Lipoyl-AMP. ATP + (R)-Lipoate <=> Diphosphate + Lipoyl-AMP (R07770, EC 6.3.1.20). Catalysed by lipoate---protein ligase: C0J00_09585.
* N-Acetyl-D-galactosamine <=> N-Acetyl-D-galactosamine 6-phosphate. N-Acetyl-D-galactosamine + Protein N(pi)-phospho-L-histidine <=> N-Acetyl-D-galactosamine 6-phosphate + Protein histidine (R08366, EC 2.7.1.-). Catalysed by N-acetylgalactosamine PTS system EIIA component: C0J00_00935.
* D-Galactosamine <=> D-Galactosamine 6-phosphate. D-Galactosamine + Protein N(pi)-phospho-L-histidine <=> D-Galactosamine 6-phosphate + Protein histidine (R08367, EC 2.7.1.-). Catalysed by N-acetylgalactosamine PTS system EIIA component: C0J00_00935.
* scyllo-Inositol <=> 2,4,6/3,5-Pentahydroxycyclohexanone. scyllo-Inositol + NADP+ <=> 2,4,6/3,5-Pentahydroxycyclohexanone + NADPH + H+ (R09954, EC 1.1.1.-). Catalysed by scyllo-inositol 2-dehydrogenase (NADP+): C0J00_07740.
* Maltose 6'-phosphate <=> Maltose. Maltose 6'-phosphate + H2O <=> Maltose + Orthophosphate (R10486, EC 3.1.3.90). Catalysed by maltose 6'-phosphate phosphatase: C0J00_09805.
* L-Allothreonine <=> L-2-Amino-3-oxobutanoic acid. L-Allothreonine + NADP+ <=> L-2-Amino-3-oxobutanoic acid + NADPH + H+ (R10851, EC 1.1.1.381). Catalysed by 3-hydroxy acid dehydrogenase / malonic semialdehyde reductase: C0J00_05455.
* (S)-2-Aminobutanoate <=> 2-Oxobutanoate. (S)-2-Aminobutanoate + 2-Oxoglutarate <=> 2-Oxobutanoate + L-Glutamate (R10991, EC 2.6.1.42). Catalysed by branched-chain amino acid aminotransferase: C0J00_04635.
* (R)-Lipoate <=> Enzyme N6-(lipoyl)lysine. ATP + (R)-Lipoate + [Lipoyl-carrier protein]-L-lysine <=> Protein N6-(lipoyl)lysine + AMP + Diphosphate (R11143, EC 6.3.1.20). Catalysed by lipoate---protein ligase: C0J00_09585.
* Acyl-[acyl-carrier protein] <=> Acyl phosphate. Acyl-[acyl-carrier protein] + Orthophosphate <=> Acyl phosphate + Acyl-carrier protein (R12240, EC 2.3.1.274). Catalysed by phosphate acyltransferase: C0J00_00305.
* (R)-Lipoate <=> Lipoylprotein. ATP + (R)-Lipoate + Glycine cleavage system H <=> Lipoylprotein + AMP + Diphosphate (R12433, EC 6.3.1.20). Catalysed by lipoate---protein ligase: C0J00_09585.
* Dihydrolipoate <=> Dihydrolipoyl-AMP. ATP + Dihydrolipoate <=> Dihydrolipoyl-AMP + Diphosphate (R12434). Catalysed by lipoate---protein ligase: C0J00_09585.
* Acyl-[acyl-carrier protein] + Malonyl-[acyl-carrier protein] <=> 3-Oxoacyl-[acyl-carrier protein] + CO2 + Acyl-carrier protein (R02768, EC 2.3.1.179). Catalysed by 3-oxoacyl-[acyl-carrier-protein] synthase II: fabF.

[Other genes on the map]
* C0J00_07425: penicillin-binding protein [K00687]
* C0J00_06615: F0F1 ATP synthase subunit A [K02108]
* atpF (C0J00_06610): ATP synthase F0 subunit B [K02109]
* C0J00_06620: F0F1 ATP synthase subunit C [K02110]
* C0J00_06600: F0F1 ATP synthase subunit alpha [K02111; EC 7.1.2.2, 7.2.2.1]
* atpD (C0J00_06590): F0F1 ATP synthase subunit beta [K02112; EC 7.1.2.2, 7.2.2.1]
* C0J00_06605: F0F1 ATP synthase subunit delta [K02113]
* C0J00_06585: F0F1 ATP synthase subunit epsilon [K02114]
* C0J00_06595: F0F1 ATP synthase subunit gamma [K02115]
* C0J00_02835: glucosamine-6-phosphate deaminase [K02564; EC 3.5.99.6]
* C0J00_00765: transglycosylase [K03693]
* C0J00_05690: NADH dehydrogenase FAD-containing subunit [K03885; EC 1.6.5.9]
* C0J00_08035: penicillin-binding protein [K05366; EC 2.4.99.28, 3.4.16.4]
* C0J00_01445: D-alanyl-D-alanine carboxypeptidase [K07258; EC 3.4.16.4]
* C0J00_04770: hypothetical protein [K07260; EC 3.4.17.14]
* C0J00_09450: D-alanyl-D-alanine carboxypeptidase [K07260; EC 3.4.17.14]
* C0J00_01120: penicillin-binding protein [K12555; EC 2.4.99.28, 3.4.16.4]
* C0J00_01840: penicillin-binding protein [K12556]

[Modules complete in this genome]
* Cysteine biosynthesis, serine => cysteine (M00021)
* C10-C20 isoprenoid biosynthesis, bacteria (M00364)
* De novo purine biosynthesis, PRPP + glutamine => IMP (M00048)
* C1-unit interconversion, prokaryotes (M00140)
* Glycolysis, core module involving three-carbon compounds (M00002)
* PRPP biosynthesis, ribose-5P => PRPP (M00005)
* Glycolysis (Embden-Meyerhof pathway), glucose => pyruvate (M00001)
* Pentose phosphate pathway, non-oxidative phase, fructose-6P => ribose-5P (M00007)
* Proline biosynthesis, glutamate => proline (M00015)
* Threonine biosynthesis, aspartate => homoserine => threonine (M00018)
* Coenzyme A biosynthesis, pantothenate => CoA (M00120)
* UDP-Glc biosynthesis, Glc => UDP-Glc (M00549)
* Galactose degradation, Leloir pathway, galactose => alpha-D-glucose-1P (M00632)
* UDP-Gal biosynthesis, Gal => UDP-Gal (M00554)
* F-type ATPase, prokaryotes and chloroplasts (M00157)
* Phosphate acetyltransferase-acetate kinase pathway, acetyl-CoA => acetate (M00579)
* Fatty acid biosynthesis, initiation (M00082)
* Fatty acid biosynthesis, elongation (M00083)
* Pyruvate oxidation, pyruvate => acetyl-CoA (M00307)
* Arginine biosynthesis, ornithine => arginine (M00844)
* Glycogen degradation, glycogen => glucose-6P (M00855)
* dTDP-L-Rha biosynthesis, Glc-1P => dTDP-L-Rha (M00793)
* Glycogen biosynthesis, glucose-1P => glycogen/starch (M00854)
* UDP-GlcNAc biosynthesis, prokaryotes, Fru-6P => UDP-GlcNAc (M00909)
* UDP-MurNAc biosynthesis, Fru-6P => UDP-MurNAc (M00995)

[Related pathways]
* Glycolysis / Gluconeogenesis; Citrate cycle (TCA cycle); Pentose phosphate pathway; Pentose and glucuronate interconversions; Fructose and mannose metabolism; Galactose metabolism; Fatty acid biosynthesis; Ubiquinone and other terpenoid-quinone biosynthesis; Oxidative phosphorylation; Arginine biosynthesis; Purine metabolism; Pyrimidine metabolism; Alanine, aspartate and glutamate metabolism; Glycine, serine and threonine metabolism; Monobactam biosynthesis; Cysteine and methionine metabolism; Valine, leucine and isoleucine degradation; Valine, leucine and isoleucine biosynthesis; Lysine biosynthesis; Lysine degradation; Penicillin and cephalosporin biosynthesis; Arginine and proline metabolism; Carbapenem biosynthesis; Tyrosine metabolism; Benzoate degradation; Tryptophan metabolism; Taurine and hypotaurine metabolism; Selenocompound metabolism; Cyanoamino acid metabolism; D-Amino acid metabolism; Glutathione metabolism; Starch and sucrose metabolism; Amino sugar and nucleotide sugar metabolism; Streptomycin biosynthesis; Polyketide sugar unit biosynthesis; Acarbose and validamycin biosynthesis; O-Antigen nucleotide sugar biosynthesis; O-Antigen repeat unit biosynthesis; Exopolysaccharide biosynthesis; Peptidoglycan biosynthesis; Teichoic acid biosynthesis; Glycerolipid metabolism; Inositol phosphate metabolism; Glycerophospholipid metabolism; Pyruvate metabolism; Chloroalkane and chloroalkene degradation; Naphthalene degradation; Aminobenzoate degradation; Glyoxylate and dicarboxylate metabolism; Propanoate metabolism; Styrene degradation; Butanoate metabolism; One carbon pool by folate; Methane metabolism; Carbon fixation by Calvin cycle; Other carbon fixation pathways; Thiamine metabolism; Riboflavin metabolism; Vitamin B6 metabolism; Nicotinate and nicotinamide metabolism; Pantothenate and CoA biosynthesis; Biotin metabolism; Lipoic acid metabolism; Folate biosynthesis; Terpenoid backbone biosynthesis; Nitrogen metabolism; Sulfur metabolism
